SRR9220429.asm1 (Gibbons-Lab/2021_microbiome_course_data): Aromatic Compounds Degradation, B Ketoadipate pathway
Organism: an organism or community that the file does not name
6 reactions and 8 genes.
The model file names no subsystems; reactions are grouped by the subsystem or pathway that their identifiers have in BiGG, VMH, KEGG or MetaCyc, so a group may be only a fragment of its pathway.

reaction | equation | compartment | EC | gene rule | PMID
BZ12DOX: Benzoate 1,2-dioxygenase | Benzoate + H+ + NADH + O2 -> Cis-1,2-Dihydroxycyclohexa-3,5-diene-1-carboxylate + NAD+ | cytosol | 1.14.12.10 | k141_42_6 or (k141_1626_80 and k141_2007_238) | -
BZDIOLDH: 1,2-dihydrodihydroxybenzoate dehydrogenase | Cis-1,2-Dihydroxycyclohexa-3,5-diene-1-carboxylate + NAD+ -> Catechol + CO2 + NADH | cytosol | 1.3.1.25 | k141_2007_129 or k141_2569_47 | -
OXOAEL: 3-oxoadipate enol-lactone hydrolase | 5-Oxo-4,5-dihydrofuran-2-acetate + H2O -> 3-Oxoadipate + H+ | cytosol | 3.1.1.24 | - | -
3OADPCOAT: 3-oxoadipate CoA-transferase | 3-Oxoadipate + Succinyl-CoA -> 3-Oxoadipyl-CoA + Succinate | cytosol | 2.8.3.6 | k141_2280_170 and k141_2280_171 | -
PCADYOX: Protocatechuate 3 4 dioxygenase | 3,4-Dihydroxybenzoate + O2 -> Cis,cis-Butadiene-1,2,4-tricarboxylate + 2 H+ | cytosol | 1.13.11.3 | - | -
MUCCY_kt: 3 carboxy cis cis muconate cycloisomerase | Cis,cis-Butadiene-1,2,4-tricarboxylate + H+ -> 4-Carboxymuconolactone | cytosol | 5.5.1.2 | k141_644_24 | -

Genes: k141_2280_170, k141_2280_171, k141_42_6, k141_1626_80, k141_2007_238, k141_2007_129, k141_2569_47, k141_644_24